AGORA2 Escherichia coli O08: O-glycan degradation
Organism: Escherichia coli O08
5 reactions and 3 genes.

reaction | equation | compartment | EC | gene rule | PMID
GD1b synthase | CMP-N-acetyl-beta-neuraminate(2-) + ganglioside GM1 ⇌ CMP + GD1b + H+ | cytosol | - | C202_RS22045 or WP_000347235.1 | -
GD2 synthase | N-Acetyl-D-galactosaminyl-1,4-beta-N-acetylneuraminyl-2,3-alpha-D- galactosyl-1,4-beta-D-glucosylceramide + CMP-N-acetyl-beta-neuraminate(2-) ⇌ CMP + GD2 + H+ | cytosol | - | WP_000347235.1 or C202_RS22045 | -
GQ1 synthase | CMP-N-acetyl-beta-neuraminate(2-) + GT1a ⇌ CMP + GQ1 + H+ | cytosol | - | C202_RS22045 or WP_000347235.1 | -
GT1b synthase | CMP-N-acetyl-beta-neuraminate(2-) + N-acetylneuraminosyl-D-galactosyl-N-acetyl-D-galactosaminyl-(N-acetylneuraminosyl)-D-galactosyl-D-glucosylceramide dianion ⇌ CMP + GT1b + H+ | cytosol | - | C202_RS22045 or WP_000347235.1 | -
Sialidase, Cytosol (Neu2) | GT1b + H2O → N-acetylneuraminate + GD1b | cytosol | - | WP_000871517.1 | -

Genes: C202_RS22045, WP_000347235.1, WP_000871517.1